Model Exported from COBRA Toolbox (Apolinario8/UC_projeto): Glyoxylate Metabolism
Organism: an organism or community that the file does not name
4 reactions and 6 genes.
The model file names no subsystems; reactions are grouped by the subsystem or pathway that their identifiers have in BiGG, VMH, KEGG or MetaCyc, so a group may be only a fragment of its pathway.

- ATP + (R)-Glycerate -> 3-Phospho-D-glycerate + ADP + H+ in the cytoplasm. Glycerate kinase (EC 2.7.1.31), encoded by COBRAProtein352 [augustus_masked_Scaffold_755-abinit-gene-0.7].
- 10-Formyltetrahydrofolate + H+ -> H2O + 5,10-Methenyltetrahydrofolate in the glyoxysome. Methenyltetrahydrofolate cyclohydrolase (EC 1.5.1.15, 3.5.4.9), encoded by COBRAProtein400 [genemark_Scaffold_33-abinit-gene-0.40] or COBRAProtein401 [maker_Scaffold_1201-augustus-gene-0.50].
- H+ + Oxalate -> CO2 + Formate in the mitochondrion. Oxalate decarboxylase (EC 4.1.1.2), encoded by COBRAProtein402 [maker_Scaffold_153-augustus-gene-0.16].
- 2-Phosphoglycolate + H2O -> Glycolate + Phosphate in the glyoxysome. Phosphoglycolate phosphatase, glyoxysomal (EC 3.1.3.18), encoded by COBRAProtein355 [maker_Scaffold_64-snap-gene-0.303] or COBRAProtein403 [maker_Scaffold_535-snap-gene-0.64].